Lipopolysaccharide biosynthesis in Neisseria meningitidis
Subsystem of 487.517 (emmamglass/Bacterial_Pathogens_GENRE_Database), a genome-scale metabolic model of Neisseria meningitidis. It holds 20 reactions and 22 genes.
The model file names no subsystems; reactions are grouped by the subsystem or pathway that their identifiers have in BiGG, VMH, KEGG or MetaCyc, so a group may be only a fragment of its pathway.
Gene identifiers with a prefix, such as nmw:NMAA_0387, appear to be sequence matches in KEGG and can belong to other species.

- UDP-2,3-bis(3-hydroxytetradecanoyl)glucosamine + H2O => Lipid X + 2 H+ + UMP in the cytosol. Udp-2,3-Diacylglucosamine Pyrophosphatase (EC 3.6.1.54), encoded by nmw:NMAA_0387.
- UDP-2,3-bis(3-hydroxytetradecanoyl)glucosamine + Lipid X <=> Lipid A disaccharide + UDP in the cytosol. Udp-2,3-Bis(3-Hydroxytetradecanoyl)Glucosamine:2,3-Bis-(3-Hydroxytetradecanoyl)-Alpha-D-Glucosaminyl-1-Phosphate 2,3-Bis(3-Hydroxytetradecanoyl)-Glucosaminyltransferase (EC 2.4.1.182), encoded by nmh:NMBH4476_0196.
- Lipid A disaccharide + ATP <=> ADP + H+ + Lipid IV(A) in the cytosol. Lipid-A 4'-Kinase (EC 2.7.1.130), encoded by vei:Veis_4893 or nma:NMA0872.
- Lipid IV(A) + CMP-KDO <=> KDO-lipid IV(A) + CMP + H+ in the cytosol. Cmp-3-Deoxy-D-Manno-Oct-2-Ulosonate:Lipid Iva 3-Deoxy-D-Manno-Oct-2-Ulosonate Transferase (EC 2.4.99.12), encoded by nma:NMA0261 or hor:Hore_18890.
- CMP-KDO + KDO-lipid IV(A) <=> kdo2-lipid iva + CMP + H+ in the cytosol. Cmp-3-Deoxy-D-Manno-Oct-2-Ulosonate:(Kdo)-Lipid Iva 3-Deoxy-D-Manno-Oct-2-Ulosonate Transferase (EC 2.4.99.13), encoded by nma:NMA0261 or hor:Hore_18890.
- Dodecanoyl-ACP + kdo2-lipid iva <=> Lauroyl-KDO2-lipid IV(A) + ACP in the cytosol. LAUROYLACYLTRAN-RXN (EC 2.3.1.-, 2.3.1.241), encoded by nmw:NMAA_0342 or nmw:NMAA_1131.
- kdo2-lipid a + ACP <=> Myristoyl-ACP + Lauroyl-KDO2-lipid IV(A) in the cytosol. Endotoxin Synthesis (myristoyl transferase) (EC 2.3.1.-), encoded by btrh:F543_17070.
- UDP-N-acetylglucosamine + H+ + HMA <=> UDP-3-O-(beta-hydroxymyristoyl)-N-acetylglucosamine + ACP in the cytosol. (R)-3-Hydroxytetradecanoly-[Acyl-Carrier-Protein]:Udp-N-Acetyl-Glucosamine 3-O-(3-Hydroxytetradecanoyl)Transferase (EC 2.3.1.129), encoded by nmw:NMAA_1801.
- UDP-3-O-(beta-hydroxymyristoyl)-N-acetylglucosamine + H2O <=> Acetate + UDP-3-O-(beta-hydroxymyristoyl)-D-glucosamine in the cytosol. LpxC deacetylase (EC 3.5.1.108), encoded by bip:Bint_0589 or nma:NMA0263.
- UDP-2,3-bis(3-hydroxytetradecanoyl)glucosamine + ACP <=> UDP-3-O-(beta-hydroxymyristoyl)-D-glucosamine + HMA in the cytosol. (3R)-3-Hydroxymyristoyl-[Acyl-Carrier Protein]:Udp-3-O-[(3R)-3-Hydroxymyristoyl]-Alpha-D-Glucosamine N-Acetyltransferase (EC 2.3.1.191), encoded by nma:NMA0087.
- D-Arabinose5-phosphate + H2O + Phosphoenolpyruvate => Phosphate + 3-Deoxy-D-manno-octulosonate8-phosphate in the cytosol. 2-Dehydro-3-deoxy-D-octonate-8-phosphate (EC 2.5.1.55, 4.1.2.16), encoded by nma:NMA1493.
- 3-Deoxy-D-manno-octulosonate8-phosphate + H2O => KDO + Phosphate in the cytosol. 3-Deoxy-Manno-Octulosonate-8-Phosphatase (EC 3.1.3.45), encoded by nmp:NMBB_0394.
- CTP + KDO => CMP-KDO + PPi + H+ in the cytosol. CTP:3-deoxy-D-manno-octulosonate cytidylyltransferase (EC 2.7.7.38), encoded by nma:NMA0875 or lyj:FKV23_08795.
- Sedoheptulose7-phosphate <=> D-Glycero-D-manno-heptose7-phosphate in the cytosol. sedoheptulose 7-phosphate isomerase (EC 5.3.1.28), encoded by nme:NMB2090.
- ATP + D-Glycero-D-manno-heptose7-phosphate <=> ADP + H+ + D-Glycero-D-manno-heptose1-7-bisphosphate in the cytosol. D-glycero-D-manno-heptose 7-phosphate kinase (EC 2.7.1.167), encoded by nme:NMB0825.
- D-Glycero-D-manno-heptose1-7-bisphosphate + H2O <=> Phosphate + D-Glycero-D-manno-heptose1-phosphate in the cytosol. D-Glycero-Beta-D-Manno-Heptose 1,7-Bisphosphate 7-Phosphohydrolase (EC 3.1.3.82), encoded by nmx:NMA510612_0435.
- D-Glycero-D-manno-heptose1-phosphate + ATP => PPi + ADP-D-glycero-D-manno-heptose in the cytosol. D-glycero-D-manno-hepose 1-phosphate adenyltransferase (EC 2.7.7.70), encoded by nmp:NMBB_2388.
- ADP-D-glycero-D-manno-heptose <=> ADP-L-glycero-D-manno-heptose in the cytosol. ADP-D-glycero-D-manno-heptose 6-epimerase (EC 5.1.3.20), encoded by nmw:NMAA_0656.
- Sedoheptulose7-phosphate <=> (5R)-5-[(1R)-1-hydroxy-2-(phosphonatooxy)ethyl]-alpha-D-lyxopyranose in the cytosol. D-glycero-alpha-D-manno-heptose 7-phosphate aldose-ketose-isomerase (EC 5.3.1.28), encoded by nme:NMB2090.
- (5R)-5-[(1R)-1-hydroxy-2-(phosphonatooxy)ethyl]-1-O-phosphonato-alpha-D-lyxopyranose + H2O <=> 1-O-phosphonato-D-glycero-alpha-D-manno-heptopyranose + Phosphate in the cytosol. D-Glycero-Alpha-D-Manno-Heptose 1,7-Bisphosphate 7-Phosphohydrolase (EC 3.1.3.83), encoded by nmx:NMA510612_0435.